A KEGG organism pathway
Organism: Alteromonas mediterranea UM4b (Prokaryotes > Bacteria > other Gammaproteobacteria > Alteromonas)
The steps and any description are KEGG's general ones. This genome's genes are matched to them by orthology.

Reaction sequence 1
Step 1: GTP => 2,5-Diamino-6-(5-phospho-D-ribosylamino)pyrimidin-4(3H)-one. GTP + 4 H2O <=> Formate + 2,5-Diamino-6-(5-phospho-D-ribosylamino)pyrimidin-4(3H)-one + 2 Orthophosphate (R00425, EC 3.5.4.25). Catalysed by GTP cyclohydrolase II: I636_00905; 3,4-dihydroxy 2-butanone 4-phosphate synthase / GTP cyclohydrolase II: I636_12960.
Step 2: 2,5-Diamino-6-(5-phospho-D-ribosylamino)pyrimidin-4(3H)-one => 5-Amino-6-(5'-phosphoribosylamino)uracil. 2,5-Diamino-6-(5-phospho-D-ribosylamino)pyrimidin-4(3H)-one + H2O <=> 5-Amino-6-(5'-phosphoribosylamino)uracil + Ammonia (R03459, EC 3.5.4.26). Catalysed by diaminohydroxyphosphoribosylaminopyrimidine deaminase / 5-amino-6-(5-phosphoribosylamino)uracil reductase: I636_12970.
Step 3: 5-Amino-6-(5'-phosphoribosylamino)uracil => 5-Amino-6-(5'-phospho-D-ribitylamino)uracil. 5-Amino-6-(5'-phospho-D-ribitylamino)uracil + NADP+ <=> 5-Amino-6-(5'-phosphoribosylamino)uracil + NADPH + H+ (R03458, EC 1.1.1.193). Catalysed by diaminohydroxyphosphoribosylaminopyrimidine deaminase / 5-amino-6-(5-phosphoribosylamino)uracil reductase: I636_12970.
Step 4: 5-Amino-6-(5'-phospho-D-ribitylamino)uracil => 5-Amino-6-(1-D-ribitylamino)uracil. 5-Amino-6-(5'-phospho-D-ribitylamino)uracil + H2O <=> 5-Amino-6-(1-D-ribitylamino)uracil + Orthophosphate (R07280, EC 3.1.3.104). Catalysed by FMN hydrolase / 5-amino-6-(5-phospho-D-ribitylamino)uracil phosphatase: I636_00955.
Step 5: New starting compound: D-Ribulose 5-phosphate => L-3,4-Dihydroxybutan-2-one 4-phosphate. D-Ribulose 5-phosphate <=> L-3,4-Dihydroxybutan-2-one 4-phosphate + Formate (R07281, EC 4.1.99.12). Catalysed by 3,4-dihydroxy 2-butanone 4-phosphate synthase / GTP cyclohydrolase II: I636_12960.
Step 6: 5-Amino-6-(1-D-ribitylamino)uracil + L-3,4-Dihydroxybutan-2-one 4-phosphate => 6,7-Dimethyl-8-(D-ribityl)lumazine. 5-Amino-6-(1-D-ribitylamino)uracil + L-3,4-Dihydroxybutan-2-one 4-phosphate <=> 6,7-Dimethyl-8-(D-ribityl)lumazine + 2 H2O + Orthophosphate (R04457, EC 2.5.1.78). Catalysed by 6,7-dimethyl-8-ribityllumazine synthase: ribH (I636_12955).
Step 7: 6,7-Dimethyl-8-(D-ribityl)lumazine => Riboflavin. 2 6,7-Dimethyl-8-(D-ribityl)lumazine <=> Riboflavin + 5-Amino-6-(1-D-ribitylamino)uracil (R00066, EC 2.5.1.9). Catalysed by riboflavin synthase: I636_12965.
Step 8: Riboflavin => FMN. ATP + Riboflavin <=> ADP + FMN (R00549, EC 2.7.1.26). Catalysed by riboflavin kinase / FMN adenylyltransferase: I636_13190.
Step 9: FMN => FAD. ATP + FMN <=> Diphosphate + FAD (R00161, EC 2.7.7.2). Catalysed by riboflavin kinase / FMN adenylyltransferase: I636_13190.

Further reactions
* FMN => Riboflavin. FMN + H2O <=> Riboflavin + Orthophosphate (R00548, EC 3.1.3.102, 3.1.3.2). Catalysed by tartrate-resistant acid phosphatase type 5: I636_08620; FMN hydrolase / 5-amino-6-(5-phospho-D-ribitylamino)uracil phosphatase: I636_00955.
* Riboflavin => Reduced riboflavin. Reduced riboflavin + NADP+ <=> Riboflavin + NADPH + H+ (R05707, EC 1.5.1.41). Catalysed by NAD(P)H-flavin reductase: fre (I636_17255).
* FMN => Reduced FMN. Reduced FMN + NAD+ <=> FMN + NADH + H+ (R05705, EC 1.5.1.41). Catalysed by NAD(P)H-flavin reductase: fre.
* Dimethylallyl phosphate + Reduced FMN => Prenylated FMNH2. Dimethylallyl phosphate + Reduced FMN <=> Prenylated FMNH2 + Orthophosphate (R11225, EC 2.5.1.129). Catalysed by flavin prenyltransferase: I636_01005.
* Riboflavin => Reduced riboflavin. Reduced riboflavin + NAD+ <=> Riboflavin + NADH + H+ (R09750, EC 1.5.1.41). Catalysed by NAD(P)H-flavin reductase: fre.
* Dimethylallyl diphosphate => Dimethylallyl phosphate. Dimethylallyl diphosphate + H2O <=> Dimethylallyl phosphate + Orthophosphate (R12896, EC 3.6.1.-). Catalysed by ADP-ribose diphosphatase: I636_03165.

This pathway is Riboflavin metabolism - Alteromonas mediterranea UM4b.
KEGG pathway amad00740
Class: Metabolism > Metabolism of cofactors and vitamins

Modules complete in this genome
* Riboflavin biosynthesis, plants and bacteria, GTP => riboflavin/FMN/FAD (M00125)
